SRR9220007.asm1 (Gibbons-Lab/2021_microbiome_course_data): Transport, extracellular
Organism: an organism or community that the file does not name
44 reactions and 26 genes.
The model file names no subsystems; reactions are grouped by the subsystem or pathway that their identifiers have in BiGG, VMH, KEGG or MetaCyc, so a group may be only a fragment of its pathway.

1. Assumed Passive Diffusion into Extracellular Space
   (R)-Propane-1,2-diol [cytosol] <-> (R)-Propane-1,2-diol [extracellular space]

2. L arabinitol transport via passive diffusion
   L Arabinitol [extracellular space] <-> L Arabinitol [cytosol]
   MetaNetX MNXR95190

3. 4 aminobutyrate reversible transport in via proton symport
   4-Aminobutanoate [extracellular space] + H+ [extracellular space] -> 4-Aminobutanoate [cytosol] + H+ [cytosol]
   Genes: k141_15_88
   Rhea 28915, 28916; MetaNetX MNXR94994

4. Acetaldehyde reversible transport
   Acetaldehyde [extracellular space] <-> Acetaldehyde [cytosol]
   Genes: none (spontaneous)
   MetaNetX MNXR95212

5. N-acetyl-D-mannosamine transport via PTS
   N-Acetyl-D-mannosamine [extracellular space] + Phosphoenolpyruvate [cytosol] -> N-Acetyl-D-mannosamine 6-phosphate [cytosol] + Pyruvate [cytosol]
   Genes: k141_22_227
   MetaNetX MNXR95275

6. N-acetylneuraminate proton symport
   N-Acetylneuraminate [extracellular space] + H+ [extracellular space] -> N-Acetylneuraminate [cytosol] + H+ [cytosol]
   Genes: k141_22_215
   Rhea 28987, 28988; MetaNetX MNXR95291

7. 2 oxoglutarate reversible transport via symport
   2-Oxoglutarate [extracellular space] + H+ [extracellular space] -> 2-Oxoglutarate [cytosol] + H+ [cytosol]
   Genes: k141_22_376 or k141_5_120
   Rhea 29011, 29012; MetaNetX MNXR95661

8. L alanine reversible transport via proton symport
   L-Alanine [extracellular space] + H+ [extracellular space] -> L-Alanine [cytosol] + H+ [cytosol]
   Genes: k141_22_78
   Rhea 29443, 29444; MetaNetX MNXR95704

9. Alanine-Sodium symporter
   L-Alanine [extracellular space] + Sodium [extracellular space] -> L-Alanine [cytosol] + Sodium [cytosol]
   Genes: k141_22_78 or k141_5_22
   Rhea 29283, 29284; MetaNetX MNXR95692

10. L arganine reversible transport via proton symport
   L-Arginine [extracellular space] + H+ [extracellular space] -> L-Arginine [cytosol] + H+ [cytosol]
   Genes: k141_15_88 or k141_5_22
   MetaNetX MNXR95953

11. ARGtiDF
   L-Arginine [extracellular space] <-> L-Arginine [cytosol]
   Genes: k141_22_355 or k141_5_22
   Rhea 32143, 32144; MetaNetX MNXR95951

12. CO2 transporter via diffusion
   CO2 [extracellular space] <-> CO2 [cytosol]
   Genes: none (spontaneous)
   MetaNetX MNXR96810

13. Deoxyribose transport via ABC system
   ATP [cytosol] + Deoxyribose [extracellular space] + H2O [cytosol] -> ADP [cytosol] + Deoxyribose [cytosol] + H+ [cytosol] + Phosphate [cytosol]
   Genes: k141_26_211
   MetaNetX MNXR97782

14. Ethanolamine transport via diffusion  extracellular
   Ethanolamine [extracellular space] <-> Ethanolamine [cytosol]
   Rhea 32747, 32748; MetaNetX MNXR97974

15. Iron  II  transport
   Fe2+ [extracellular space] -> Fe2+ [cytosol]
   Genes: k141_5_376
   Rhea 28486, 28487; MetaNetX MNXR99505

16. Glycoaldehydye reversible transport
   Glycolaldehyde [extracellular space] <-> Glycolaldehyde [cytosol]
   MetaNetX MNXR100061

17. Glyceraldehyde facilitated diffusion
   D-Glyceraldehyde [extracellular space] <-> D-Glyceraldehyde [cytosol]
   Genes: k141_15_37
   MetaNetX MNXR100311

18. Glycolate transport via diffusion
   Glycolate [extracellular space] <-> Glycolate [cytosol]
   Rhea 29447, 29448; MetaNetX MNXR100333

19. Glycerol transport via channel
   Glycerol [cytosol] <-> Glycerol [extracellular space]
   Genes: k141_15_37
   Rhea 29675, 29676; MetaNetX MNXR100343

20. Glycine reversible transport via proton symport
   Glycine [extracellular space] + H+ [extracellular space] -> Glycine [cytosol] + H+ [cytosol]
   Genes: k141_22_117 or k141_22_125 or k141_22_78
   Rhea 28899, 28900; MetaNetX MNXR100368

21. Guanine reversible transport via proton symport
   Guanine [extracellular space] + H+ [extracellular space] -> Guanine [cytosol] + H+ [cytosol]
   Genes: k141_22_341
   MetaNetX MNXR100466

22. H2O transport via diffusion
   H2O [extracellular space] <-> H2O [cytosol]
   Genes: k141_15_37 (can also be spontaneous)
   Rhea 29667, 29668; MetaNetX MNXR98641

23. Hypoxanthine reversible transport via proton symport
   H+ [extracellular space] + Hypoxanthine [extracellular space] -> H+ [cytosol] + Hypoxanthine [cytosol]
   Genes: k141_22_341
   MetaNetX MNXR100748

24. Potassium reversible transport  via proton symport
   H+ [extracellular space] + Potassium [extracellular space] -> H+ [cytosol] + Potassium [cytosol]
   Genes: k141_5_509 or k141_5_510
   Rhea 28490, 28491; MetaNetX MNXR100951

25. L lysine reversible transport via proton symport
   H+ [extracellular space] + L-Lysine [extracellular space] -> H+ [cytosol] + L-Lysine [cytosol]
   Genes: k141_15_88
   Rhea 28911, 28912; MetaNetX MNXR101266

26. LYStiDF
   L-Lysine [extracellular space] <-> L-Lysine [cytosol]
   Genes: k141_15_88 or k141_22_355 or k141_5_22
   MetaNetX MNXR101269

27. Maltotetraose transport via ABC system, EC 3.6.3
   ATP [cytosol] + H2O [cytosol] + Maltotetraose [extracellular space] -> ADP [cytosol] + H+ [cytosol] + Maltotetraose [cytosol] + Phosphate [cytosol]
   Genes: k141_10_16 and k141_10_17
   MetaNetX MNXR101360

28. Maltose transport in via proton symport
   H+ [extracellular space] + Maltose [extracellular space] -> H+ [cytosol] + Maltose [cytosol]
   Genes: k141_22_215
   MetaNetX MNXR101365

29. D mannose transport in via proton symport
   H+ [extracellular space] + D-Mannose [extracellular space] -> H+ [cytosol] + D-Mannose [cytosol]
   Genes: k141_22_215
   MetaNetX MNXR101403

30. Sodium proton antiporter  HNA is 11
   H+ [extracellular space] + Sodium [cytosol] -> H+ [cytosol] + Sodium [extracellular space]
   Genes: k141_18_7 or k141_22_119 or k141_5_139
   Rhea 29419, 29420; MetaNetX MNXR101803

31. Nicotinamide acid uptake
   Nicotinamide [extracellular space] <-> Nicotinamide [cytosol]
   MetaNetX MNXR101918

32. Ammonia reversible transport
   Ammonium [extracellular space] <-> Ammonium [cytosol]
   Genes: k141_22_166
   Rhea 28747, 28748; MetaNetX MNXR101950

33. Octadecenoate  n C181  transport in via uniport
   Octadecenoate (n-C18:1) [extracellular space] <-> Octadecenoate (n-C18:1) [cytosol]
   Rhea 33655, 33656; MetaNetX MNXR99110

34. Heme transport
   Protoheme [extracellular space] <-> Protoheme [cytosol]
   MetaNetX MNXR102625

35. L proline reversible transport via proton symport
   H+ [extracellular space] + L-Proline [extracellular space] -> H+ [cytosol] + L-Proline [cytosol]
   Genes: k141_22_117 or k141_22_49 or k141_5_120
   Rhea 28963, 28964; MetaNetX MNXR103211

36. Na+/Proline-L symporter
   Sodium [extracellular space] + L-Proline [extracellular space] -> Sodium [cytosol] + L-Proline [cytosol]
   Genes: k141_22_49
   Rhea 28967, 28968; MetaNetX MNXR103197

37. Pyruvate transport in via proton symport
   H+ [extracellular space] + Pyruvate [extracellular space] -> H+ [cytosol] + Pyruvate [cytosol]
   Genes: k141_26_166
   MetaNetX MNXR103385

38. Spermidine transport in via proton antiport
   H+ [extracellular space] + Spermidine [cytosol] -> H+ [cytosol] + Spermidine [extracellular space]
   Rhea 28735, 28736; MetaNetX MNXR104497

39. Sucrose transport in via proton symport
   H+ [extracellular space] + Sucrose [extracellular space] -> H+ [cytosol] + Sucrose [cytosol]
   Genes: k141_22_215
   MetaNetX MNXR104640

40. Uracil transport via facilated diffusion
   Uracil [extracellular space] <-> Uracil [cytosol]
   Genes: k141_5_171
   Rhea 27318, 27319; MetaNetX MNXR105147

41. Urea transport via facilitate diffusion
   Urea [extracellular space] <-> Urea [cytosol]
   Genes: k141_15_37
   Rhea 32799, 32800; MetaNetX MNXR105156

42. Ornithine transport via diffusion
   Ornithine [extracellular space] <-> Ornithine [cytosol]
   Genes: k141_22_355 or k141_5_22
   MetaNetX MNXR102223

43. Putrescine/ornithine antiporter
   Ornithine [cytosol] + Putrescine [extracellular space] <-> Ornithine [extracellular space] + Putrescine [cytosol]
   Genes: k141_22_435
   Rhea 28827, 28828; MetaNetX MNXR103336

44. Orntithine reversible transport in via proton symport
   H+ [extracellular space] + Ornithine [extracellular space] -> H+ [cytosol] + Ornithine [cytosol]
   Genes: k141_15_88
   MetaNetX MNXR102224